bin29_SPAdes_re-assembly_contigs.fa_assembly.RAST.mdl (vicru93/Community-scale-metabolic-modelling-in-AD): Amino sugar and nucleotide sugar metabolism
Organism: an organism or community that the file does not name
11 reactions and 17 genes.
The model file names no subsystems; reactions are grouped by the subsystem or pathway that their identifiers have in BiGG, VMH, KEGG or MetaCyc, so a group may be only a fragment of its pathway.

1. UDP-N-acetylmuramate:NADP+ oxidoreductase (rxn02285_c0), EC 1.1.1.158, 1.3.1.98
   NADP + UDP-MurNAc <=> NADPH + H+ + UDP-N-acetylglucosamine enolpyruvate  (cytosol)
   Genes: (bin29_SPAdes_re-assembly_contigs.fa_assembly.RAST.CDS.2097 and bin29_SPAdes_re-assembly_contigs.fa_assembly.RAST.CDS.2097_mRNA) or bin29_SPAdes_re-assembly_contigs.fa_assembly.RAST.CDS.2097
   Rhea 12251, 12250; KEGG R03192; MetaNetX MNXR141983, MNXR141027

2. Acetyl-CoA:D-glucosamine-1-phosphate N-acetyltransferase (rxn03638_c0), EC 2.3.1.157
   Acetyl-CoA + D-Glucosamine1-phosphate => CoA + H+ + N-Acetyl-D-glucosamine1-phosphate  (cytosol)
   Genes: bin29_SPAdes_re-assembly_contigs.fa_assembly.RAST.CDS.2138 and bin29_SPAdes_re-assembly_contigs.fa_assembly.RAST.CDS.106
   Rhea 13728; KEGG R05332; MetaNetX MNXR138455, MNXR109490

3. UTP:N-acetyl-alpha-D-glucosamine-1-phosphate uridylyltransferase (rxn00293_c0), EC 2.7.7.23
   UTP + N-Acetyl-D-glucosamine1-phosphate => PPi + UDP-N-acetylglucosamine  (cytosol)
   Genes: bin29_SPAdes_re-assembly_contigs.fa_assembly.RAST.CDS.2138 and bin29_SPAdes_re-assembly_contigs.fa_assembly.RAST.CDS.106
   Rhea 13510, 13512; KEGG R00416; MetaNetX MNXR106519, MNXR138899

4. UDP-N-acetyl-D-glucosamine 2-epimerase (rxn00292_c0), EC 5.1.3.14, 3.2.1.183
   H2O + UDP-N-acetylglucosamine => UDP + N-Acetyl-D-mannosamine  (cytosol)
   Genes: bin29_SPAdes_re-assembly_contigs.fa_assembly.RAST.CDS.1051 and bin29_SPAdes_re-assembly_contigs.fa_assembly.RAST.CDS.1051_mRNA
   Rhea 30686; KEGG R00414; MetaNetX MNXR105025

5. phosphoenolpyruvate:N-acetyl-D-mannosamine C-(1-carboxyvinyl)transferase (phosphate-hydrolysing, 2-carboxy-2-oxoethyl-forming) (rxn01316_c0), EC 4.1.3.19, 2.5.1.56
   H2O + Phosphoenolpyruvate + N-Acetyl-D-mannosamine => Phosphate + Neu5Ac  (cytosol)
   Genes: bin29_SPAdes_re-assembly_contigs.fa_assembly.RAST.CDS.1194
   Rhea 19276; KEGG R01804; MetaNetX MNXR95297

6. ATP:N-acyl-D-mannosamine 6-phosphotransferase (rxn01951_c0), EC 2.7.1.60
   ATP + N-Acetyl-D-mannosamine => ADP + H+ + N-Acetylmannosamine 6-phosphate  (cytosol)
   Genes: bin29_SPAdes_re-assembly_contigs.fa_assembly.RAST.CDS.909_mRNA and bin29_SPAdes_re-assembly_contigs.fa_assembly.RAST.CDS.909
   Rhea 25256, 25254; KEGG R02705; MetaNetX MNXR95805

7. UDP-N-acetyl-D-glucosamine 2-epimerase (rxn00297_c0), EC 5.1.3.14
   UDP-N-acetylglucosamine <=> UDP-N-acetyl-D-mannosamine  (cytosol)
   Genes: bin29_SPAdes_re-assembly_contigs.fa_assembly.RAST.CDS.1051 and bin29_SPAdes_re-assembly_contigs.fa_assembly.RAST.CDS.1051_mRNA
   Rhea 17216; KEGG R00420; MetaNetX MNXR141025, MNXR105024

8. UDP-N-acetyl-D-mannosamine:NAD+ 1-oxidoreductase (rxn02377_c0), EC 1.1.1.-, 1.1.1.336
   H2O + 2 NAD + UDP-N-acetyl-D-mannosamine <=> 2 NADH + 3 H+ + UDP-N-acetyl-D-mannosaminouronate  (cytosol)
   Genes: (bin29_SPAdes_re-assembly_contigs.fa_assembly.RAST.CDS.1050 and bin29_SPAdes_re-assembly_contigs.fa_assembly.RAST.CDS.1050_mRNA) or bin29_SPAdes_re-assembly_contigs.fa_assembly.RAST.CDS.1050
   KEGG R03317; MetaNetX MNXR138895

9. Phosphoenolpyruvate:UDP-N-acetyl-D-glucosamine 1-carboxyvinyl-transferase (rxn00461_c0), EC 2.5.1.7
   UDP-N-acetylglucosamine + Phosphoenolpyruvate => Phosphate + UDP-N-acetylglucosamine enolpyruvate  (cytosol)
   Genes: bin29_SPAdes_re-assembly_contigs.fa_assembly.RAST.CDS.1542_mRNA and bin29_SPAdes_re-assembly_contigs.fa_assembly.RAST.CDS.1542
   Rhea 18684, 18682; KEGG R00660; MetaNetX MNXR105032

10. UDP-N-acetyl-D-glucosamine:NAD+ 6-oxidoreductase (rxn00298_c0), EC 1.1.1.136
   H2O + 2 NAD + UDP-N-acetylglucosamine <=> 2 NADH + 3 H+ + UDP-N-acetyl-D-glucosaminouronate  (cytosol)
   Genes: bin29_SPAdes_re-assembly_contigs.fa_assembly.RAST.CDS.665_mRNA and bin29_SPAdes_re-assembly_contigs.fa_assembly.RAST.CDS.665
   Rhea 13328, 13326; KEGG R00421; MetaNetX MNXR106521, MNXR138973

11. D-Glucosamine 1-phosphate 1,6-phosphomutase (rxn01485_c0), EC 5.4.2.10
   D-Glucosamine1-phosphate <=> D-Glucosamine phosphate  (cytosol)
   Genes: bin29_SPAdes_re-assembly_contigs.fa_assembly.RAST.CDS.776_mRNA and bin29_SPAdes_re-assembly_contigs.fa_assembly.RAST.CDS.776
   Rhea 23427; KEGG R02060; MetaNetX MNXR102526

Genes: bin29_SPAdes_re-assembly_contigs.fa_assembly.RAST.CDS.1051, bin29_SPAdes_re-assembly_contigs.fa_assembly.RAST.CDS.1051_mRNA, bin29_SPAdes_re-assembly_contigs.fa_assembly.RAST.CDS.1050, bin29_SPAdes_re-assembly_contigs.fa_assembly.RAST.CDS.1050_mRNA, bin29_SPAdes_re-assembly_contigs.fa_assembly.RAST.CDS.1194, bin29_SPAdes_re-assembly_contigs.fa_assembly.RAST.CDS.909_mRNA, bin29_SPAdes_re-assembly_contigs.fa_assembly.RAST.CDS.909, bin29_SPAdes_re-assembly_contigs.fa_assembly.RAST.CDS.2097, bin29_SPAdes_re-assembly_contigs.fa_assembly.RAST.CDS.2097_mRNA, bin29_SPAdes_re-assembly_contigs.fa_assembly.RAST.CDS.1542_mRNA, bin29_SPAdes_re-assembly_contigs.fa_assembly.RAST.CDS.1542, bin29_SPAdes_re-assembly_contigs.fa_assembly.RAST.CDS.665_mRNA, bin29_SPAdes_re-assembly_contigs.fa_assembly.RAST.CDS.665, bin29_SPAdes_re-assembly_contigs.fa_assembly.RAST.CDS.2138, bin29_SPAdes_re-assembly_contigs.fa_assembly.RAST.CDS.106, bin29_SPAdes_re-assembly_contigs.fa_assembly.RAST.CDS.776_mRNA, bin29_SPAdes_re-assembly_contigs.fa_assembly.RAST.CDS.776